Polyprenyl Metabolism in an organism or community that the file does not name
Subsystem of SRR9221904.asm1 (Gibbons-Lab/2021_microbiome_course_data), a genome-scale metabolic model of an organism or community that the file does not name. It holds 6 reactions and 3 genes.
The model file names no subsystems; reactions are grouped by the subsystem or pathway that their identifiers have in BiGG, VMH, KEGG or MetaCyc, so a group may be only a fragment of its pathway.

1. HMEDS
   2-C-methyl-D-erythritol 2,4-cyclodiphosphate + 2 Reduced ferredoxin → 2 Oxidized ferredoxin + H2O + Hmbpp c  (cytosol)
   Genes: k79_107_92

2. HMEDR
   2 H+ + Hmbpp c + NADH → H2O + Isopentenyl diphosphate + NAD+  (cytosol)

3. Decaprenyl synthase, EC 2.5.1.91
   Farnesyl diphosphate + 7 Isopentenyl diphosphate → All trans Decaprenyl diphosphate + 7 Diphosphate  (cytosol)
   Genes: k79_11_19 or k79_72_77

4. Undecaprenyl-diphosphate synthase
   All trans Decaprenyl diphosphate + Isopentenyl diphosphate + H+ → Diphosphate + Undecaprenyl diphosphate  (cytosol)
   Genes: k79_11_19

5. IPDPUDCT
   Geranylgeranyl diphosphate + 7 Isopentenyl diphosphate + H+ → 7 Diphosphate + Undecaprenyl diphosphate  (cytosol)
   Genes: k79_11_19

6. 2C-methyl-D-erythritol 2,4 cyclodiphosphate dehydratase
   2-C-methyl-D-erythritol 2,4-cyclodiphosphate + H+ → 1-hydroxy-2-methyl-2-(E)-butenyl 4-diphosphate + H2O  (cytosol)
   Genes: k79_107_92

Genes: k79_11_19, k79_72_77, k79_107_92